Pyrimidine metabolism in Corynebacterium efficiens (strain DSM 44549 / YS-314 / AJ 12310 / JCM 11189 / NBRC 100395)
Subsystem of Path2Models BMID000000141071, a genome-scale metabolic model of Corynebacterium efficiens (strain DSM 44549 / YS-314 / AJ 12310 / JCM 11189 / NBRC 100395). It holds 58 reactions and 65 genes.
The model assigns no subsystems; reactions are grouped by the KEGG pathway of their KEGG reaction, so a group may be only a fragment of its pathway. Arrows are two-way because the pipeline did not curate directions.

- UDP + ADP ⇌ ATP + UMP(2-) in the intracellular. ATP:UMP phosphotransferase (EC 2.7.4.14, 2.7.4.22, 2.7.4.25, 2.7.4.4), encoded by CE1911 or CE1560 or MetaCyc_GJW8_1947_MONOMER or MetaCyc_GJW8_1586_MONOMER.
- uracil + 5-phosphoribosyl diphosphate ⇌ diphosphate(3-) + UMP(2-) in the intracellular. UMP:diphosphate phospho-alpha-D-ribosyltransferase (EC 2.4.2.9), encoded by CE0704 or CE1733 or MetaCyc_GJW8_717_MONOMER or MetaCyc_GJW8_1762_MONOMER.
- orotate + 5-phosphoribosyl diphosphate ⇌ diphosphate(3-) + orotidine 5'-phosphate(3-) in the intracellular. Orotidine-5'-phosphate:diphosphate phospho-alpha-D-ribosyl-transferase (EC 2.4.2.10), encoded by CE2604 or MetaCyc_GJW8_2659_MONOMER.
- H(+) + orotidine 5'-phosphate(3-) ⇌ CO(2) + UMP(2-) in the intracellular. orotidine-5'-phosphate carboxy-lyase (UMP-forming) (EC 4.1.1.23), encoded by CE1728 or MetaCyc_GJW8_1757_MONOMER.
- H2O + UMP(2-) ⇌ uridine + phosphate in the intracellular. Uridine 5'-monophosphate phosphohydrolase (EC 3.1.3.1, 3.1.3.2, 3.1.3.25, 3.1.3.31, 3.1.3.5, 3.1.4.16), encoded by CE0337.
- H(+) + H2O + cytidine ⇌ NH4(+) + uridine in the intracellular. Cytidine aminohydrolase (EC 3.5.4.5), encoded by CE0866 or MetaCyc_GJW8_881_MONOMER.
- H(+) + H2O + CTP(3-) ⇌ UTP (3-) + NH4(+) in the intracellular. CTP aminohydrolase (EC 3.5.4.13), encoded by CE2663.
- 2 H(+) + CTP(3-) + ADP + phosphate ⇌ UTP (3-) + NH4(+) + ATP in the intracellular. UTP:ammonia ligase (ADP-forming) (EC 6.3.4.2), encoded by CE1551.
- H(+) + H2O + dCTP(3-) ⇌ NH4(+) + dUTP(3-) in the intracellular. dCTP aminohydrolase (EC 3.5.4.13, 3.5.4.14), encoded by CE2663 or MetaCyc_GJW8_2718_MONOMER.
- thioredoxin disulfide + H2O + dUTP(3-) ⇌ UTP (3-) + thioredoxin in the intracellular. 2'-Deoxyuridine 5'-triphosphate:oxydized-thioredoxin 2'-oxidoreductase (EC 1.17.4.2), encoded by CE2363.
- thioredoxin + UDP ⇌ thioredoxin disulfide + H2O + dUDP in the intracellular. 2'-Deoxyuridine 5'-diphosphate:oxidized-thioredoxin 2'-oxidoreductase (EC 1.17.4.1), encoded by CE0879 or CE2419 or CE2423 or MetaCyc_GJW8_894_MONOMER or MetaCyc_GJW8_2465_MONOMER or MetaCyc_GJW8_2469_MONOMER.
- H(+) + ATP + dUDP ⇌ dUTP(3-) + ADP in the intracellular. ATP:dUDP phosphotransferase (EC 2.7.4.6), encoded by CE2277 or MetaCyc_GJW8_2316_MONOMER.
- H2O + dUTP(3-) ⇌ H(+) + diphosphate(3-) + dUMP in the intracellular. dUTP nucleotidohydrolase (EC 3.6.1.19, 3.6.1.23), encoded by CE1799 or CE2400 or MetaCyc_GJW8_1835_MONOMER.
- H(+) + (6R)-5,10-methylenetetrahydrofolate + dUMP + NADPH ⇌ dTMP + NADP(+) + (6S)-5,6,7,8-tetrahydrofolate in the intracellular. 5,10-methylenetetrahydrofolate,NADPH:dUMP C-methyltransferase (EC 2.1.1.148), encoded by CE1865 or MetaCyc_GJW8_1901_MONOMER.
- (6R)-5,10-methylenetetrahydrofolate + dUMP ⇌ dTMP + dihydrofolate(2-) in the intracellular. 5,10-Methylenetetrahydrofolate:dUMP C-methyltransferase (EC 2.1.1.45), encoded by CE0919 or MetaCyc_GJW8_936_MONOMER.
- dTDP + ADP ⇌ dTMP + ATP in the intracellular. ATP:dTMP phosphotransferase (EC 2.7.4.12, 2.7.4.9), encoded by CE0768 or MetaCyc_GJW8_781_MONOMER.
- H2O + dTMP ⇌ thymidine + phosphate in the intracellular. Thymidylate 5'-phosphohydrolase (EC 3.1.3.35, 3.1.3.5), encoded by CE0337.
- thymidine + phosphate ⇌ thymine + 2-deoxy-alpha-D-ribose 1-phosphate(2-) in the intracellular. thymidine:phosphate deoxy-alpha-D-ribosyltransferase (EC 2.4.2.2, 2.4.2.4), no gene assigned.
- 2'-deoxyuridine + phosphate ⇌ uracil + 2-deoxy-alpha-D-ribose 1-phosphate(2-) in the intracellular. deoxyuridine:orthophosphate 2-deoxy-D-ribosyltransferase (EC 2.4.2.1, 2.4.2.2, 2.4.2.23, 2.4.2.4), no gene assigned.
- H(+) + H2O + cytosine ⇌ NH4(+) + uracil in the intracellular. Cytosine aminohydrolase (EC 3.5.4.1), encoded by MetaCyc_GJW8_2907_MONOMER.
- H(+) + H2O + 2'-deoxycytidine ⇌ NH4(+) + 2'-deoxyuridine in the intracellular. Deoxycytidine aminohydrolase (EC 3.5.4.14, 3.5.4.5), encoded by CE0866.
- uridine + phosphate ⇌ uracil + alpha-D-ribose 1-phosphate(2-) in the intracellular. Uridine:phosphate alpha-D-ribosyltransferase (EC 2.4.2.2, 2.4.2.3), no gene assigned.
- H(+) + dTMP + ADP ⇌ ATP + thymidine in the intracellular. ATP:thymidine 5'-phosphotransferase (EC 2.7.1.21), no gene assigned.
- H(+) + thioredoxin disulfide + NADPH ⇌ thioredoxin + NADP(+) in the intracellular. NADPH:oxidized-thioredoxin oxidoreductase (EC 1.6.4.5, 1.8.1.9), encoded by CE2933 or MetaCyc_GJW8_2991_MONOMER.
- thioredoxin + CTP(3-) ⇌ thioredoxin disulfide + H2O + dCTP(3-) in the intracellular. 2'-Deoxyuridine 5'-triphosphate:oxydized-thioredoxin 2'-oxidoreductase (EC 1.17.4.2), encoded by CE2363.
- H(+) + ATP + dCDP ⇌ dCTP(3-) + ADP in the intracellular. ATP:dCDP phosphotransferase (EC 2.7.4.6), encoded by CE2277 or MetaCyc_GJW8_2316_MONOMER.
- diphosphate(3-) + DNA ⇌ dCTP(3-) + DNA in the intracellular. Deoxycytidine triphosphate:DNA deoxynucleotidyltransferase (DNA-directed) (EC 2.7.7.7), encoded by CE0003 or CE0209 or CE0214 or CE0311 or CE1338 or CE1385 or CE1455 or CE2015 or CE2029 or CE2247.
- diphosphate(3-) + DNA ⇌ dTTP(3-) + DNA in the intracellular. deoxythymidine triphosphate:DNA deoxynucleotidyltransferase (DNA-directed) (EC 2.7.7.7), encoded by CE0003 or CE0209 or CE0214 or CE0311 or CE1338 or CE1385 or CE1455 or CE2015 or CE2029 or CE2247.
- H(+) + dTDP + ATP ⇌ dTTP(3-) + ADP in the intracellular. ATP:dTDP phosphotransferase (EC 2.7.4.6), encoded by CE2277 or MetaCyc_GJW8_2316_MONOMER.
- thioredoxin + CDP ⇌ thioredoxin disulfide + H2O + dCDP in the intracellular. 2'-Deoxycytidine diphosphate:oxidized-thioredoxin 2'-oxidoreductase (EC 1.17.4.1), encoded by CE0879 or CE2419 or CE2423.
- dCDP + ADP ⇌ dCMP(2-) + ATP in the intracellular. ATP:dCMP phosphotransferase (EC 2.7.4.14, 2.7.4.25, 2.7.4.-), encoded by CE1560 or MetaCyc_GJW8_1586_MONOMER.
- H2O + dCMP(2-) ⇌ 2'-deoxycytidine + phosphate in the intracellular. 2'-Deoxycytidine 5'-monophosphate phosphohydrolase (EC 3.1.3.-, 3.1.3.5), encoded by CE0337.
- H2O + dCDP ⇌ H(+) + dCMP(2-) + phosphate in the intracellular. dCDP nucleotidohydrolase (EC 3.6.1.12, 3.6.1.15, 3.6.1.19, 3.6.1.6, 3.6.1.9), encoded by CE1560.
- dUDP + ADP ⇌ dUMP + ATP in the intracellular. ATP:dUMP phosphotransferase (EC 2.7.4.14, 2.7.4.22, 2.7.4.25, 2.7.4.4, 2.7.4.9, 2.7.4.-), encoded by CE0768.
- diphosphate(3-) + A 3'-phosphopolynucleotide ⇌ UTP (3-) + A 3'-phosphopolynucleotide in the intracellular. UTP:RNA uridylyltransferase (EC 2.7.7.48, 2.7.7.52, 2.7.7.6), encoded by CE0497 or CE0498 or CE0572 or CE1725.
- UDP + A 3'-phosphopolynucleotide ⇌ A 3'-phosphopolynucleotide + phosphate in the intracellular. polyribonucleotide:phosphate uridylyltransferase (EC 2.7.7.8), encoded by CE1868.
- A 3'-phosphopolynucleotide + CTP(3-) ⇌ diphosphate(3-) + A 3'-phosphopolynucleotide in the intracellular. CTP:RNA cytidylyltransferase (DNA-directed) (EC 2.7.7.48, 2.7.7.6), encoded by CE0497 or CE0498 or CE0572 or CE1725.
- CDP + A 3'-phosphopolynucleotide ⇌ A 3'-phosphopolynucleotide + phosphate in the intracellular. polyribonucleotide:phosphate cytidylyltransferase (EC 2.7.7.8), encoded by CE1868.
- H(+) + diphosphate(3-) + UMP(2-) ⇌ UTP (3-) + H2O in the intracellular. Uridine triphosphate pyrophosphohydrolase (EC 3.1.3.31, 3.1.4.1, 3.6.1.19, 3.6.1.23, 3.6.1.8, 3.6.1.9), encoded by CE2400.
- H(+) + UDP + ATP ⇌ UTP (3-) + ADP in the intracellular. ATP:UDP phosphotransferase (EC 2.7.4.6), encoded by CE2277 or MetaCyc_GJW8_2316_MONOMER.
- 2 H(+) + CTP(3-) + ADP + L-glutamate + phosphate ⇌ UTP (3-) + H2O + ATP + L-glutamine zwitterion in the intracellular. UTP:L-glutamine amido-ligase (ADP-forming) (EC 6.3.4.2), encoded by CE1551 or MetaCyc_GJW8_1577_MONOMER.
- H2O + 2 ATP + L-glutamine zwitterion + bicarbonate ⇌ 2 H(+) + carbamoyl phosphate(2-) + 2 ADP + L-glutamate + phosphate in the intracellular. hydrogen-carbonate:L-glutamine amido-ligase (ADP-forming, carbamate-phosphorylating) (EC 6.3.5.5), encoded by CE1729 or CE1730 or MetaCyc_GJW8_1758_MONOMER or MetaCyc_GJW8_1759_MONOMER.
- H(+) + N-carbamoyl-L-aspartate(2-) + phosphate ⇌ carbamoyl phosphate(2-) + L-aspartate(1-) in the intracellular. carbamoyl-phosphate:L-aspartate carbamoyltransferase (EC 2.1.3.2), encoded by CE1732 or MetaCyc_GJW8_1761_MONOMER.
- H(+) + H(+) + UDP + phosphate ⇌ UTP (3-) + H2O in the intracellular. UTP phosphohydrolase (EC 3.1.3.31, 3.1.3.8, 3.6.1.15, 3.6.1.28, 3.6.1.3, 3.6.1.39, 3.6.1.5, 3.6.1.6, 3.6.1.9, 3.6.3.44, 3.6.4.1, 3.6.4.12, 3.6.4.13, 3.6.4.2, 3.6.4.8, 3.6.4.9), no gene assigned.
- H(+) + ADP + UMP(2-) ⇌ uridine + ATP in the intracellular. ATP:uridine 5'-phosphotransferase (EC 2.7.1.48), no gene assigned.
- H(+) + uridine + GTP ⇌ H(+) + GDP(2-) + UMP(2-) in the intracellular. GTP:uridine 5'-phosphotransferase (EC 2.7.1.48), no gene assigned.
- H(+) + cytidine + GTP ⇌ H(+) + GDP(2-) + CMP in the intracellular. GTP:cytidine 5'-phosphotransferase (EC 2.7.1.-, 2.7.1.48), no gene assigned.
- UDP + H2O ⇌ H(+) + UMP(2-) + phosphate in the intracellular. UDP phosphohydrolase (EC 3.1.3.31, 3.6.1.15, 3.6.1.22, 3.6.1.42, 3.6.1.5, 3.6.1.6, 3.6.1.9, 3.6.4.9), no gene assigned.
- orotate + succinate(2-) ⇌ (S)-dihydroorotate + fumarate(2-) in the intracellular. (S)-dihydroorotate:fumarate oxidoreductase (EC 1.3.98.1), encoded by CE1643 or MetaCyc_GJW8_1670_MONOMER.
- H2O + (S)-dihydroorotate ⇌ H(+) + N-carbamoyl-L-aspartate(2-) in the intracellular. (S)-dihydroorotate amidohydrolase (EC 3.5.2.3), encoded by CE1731 or MetaCyc_GJW8_1760_MONOMER.
- orotate + a quinol ⇌ a quinone + (S)-dihydroorotate in the intracellular. (S)-dihydroorotate:quinone oxidoreductase (EC 1.3.5.2), encoded by CE1643.
- H(+) + NADH(2-) + orotate ⇌ (S)-dihydroorotate + NAD(+) in the intracellular. (S)-dihydroorotate:NAD+ oxidoreductase (EC 1.3.1.14, 1.3.3.2, 1.3.99.11), encoded by CE1643.
- H2O + CMP ⇌ cytidine + phosphate in the intracellular. Cytidine-5'-monophosphate phosphohydrolase (EC 3.1.3.1, 3.1.3.2, 3.1.3.5), encoded by CE0337.
- H(+) + CMP + ADP ⇌ ATP + cytidine in the intracellular. ATP:cytidine 5'-phosphotransferase (EC 2.7.1.-, 2.7.1.48, 2.7.1.76), no gene assigned.
- H(+) + CDP + ATP ⇌ CTP(3-) + ADP in the intracellular. ATP:CDP phosphotransferase (EC 2.7.4.3, 2.7.4.6), encoded by CE2277 or MetaCyc_GJW8_2316_MONOMER.
- H2O + CTP(3-) ⇌ H(+) + CDP + phosphate in the intracellular. CTP phosphohydrolase (EC 3.1.3.2, 3.1.3.8, 3.1.4.16, 3.1.4.37, 3.6.1.15, 3.6.1.28, 3.6.1.3, 3.6.1.5, 3.6.1.6, 3.6.1.9, 3.6.3.44, 3.6.4.1, 3.6.4.12, 3.6.4.13, 3.6.4.2, 3.6.4.8, 3.6.4.9), no gene assigned.
- CDP + ADP ⇌ ATP + CMP in the intracellular. ATP:CMP phosphotransferase (EC 2.7.4.14, 2.7.4.25, 2.7.4.3), encoded by CE1560 or MetaCyc_GJW8_1586_MONOMER.
- H2O + CDP ⇌ H(+) + CMP + phosphate in the intracellular. CDP phosphohydrolase (EC 3.1.3.2, 3.1.3.31, 3.1.4.16, 3.1.4.37, 3.6.1.15, 3.6.1.5, 3.6.1.6, 3.6.1.9, 3.6.4.9), no gene assigned.